Methionine, cysteine, homoserine metabolism in an organism or community that the file does not name
Subsystem of Model Exported from COBRA Toolbox (CarolinSchulte/bacteroid-metabolism), a genome-scale metabolic model of an organism or community that the file does not name. It holds 10 reactions and 11 genes.

1. hydrogen-sulfide:NADP+ oxidoreductase (rxn00623), EC 1.8.1.2
   3 H2O + 3 NADP + H2S <=> 3 NADPH + 4 H+ + Sulfite  (cytosol_0)
   Genes: RL_RS11845
   Note: CysI detected in bacteroid proteome; insertions detrimental for bacteroids according to Wheatley et al. 2020

2. cysteine synthase (rxn00649), EC 2.5.1.47
   H2S + O-Acetyl-L-serine => Acetate + L-Cysteine  (cytosol_0)
   Genes: RL_RS01775 or RL_RS10270
   Note: CysK and CysB detected in bacteroid proteome

3. O-acetylhomoserine (thiol)-lyase (homocysteine synthase) (rxn00952), EC 2.5.1.49
   H2S + O-Acetyl-L-homoserine <=> Acetate + Homocysteine  (cytosol_0)
   Genes: RL_RS08715
   Note: CysD detected in bacteroid proteome

4. methionine synthase (rxn00693), EC 2.1.1.13
   Homocysteine + 5-Methyltetrahydrofolate <=> L-Methionine + Tetrahydrofolate  (cytosol_0)
   Genes: RL_RS17305
   Note: MetH detected in bacteroid proteome; gene essential for growth on minimal media according to Wheatley et al. 2017

5. 5-methyltetrahydrofolate:NADP+ oxidoreductase (rxn00910), EC 1.5.1.20
   NADP + 5-Methyltetrahydrofolate <=> NADPH + H+ + 5-10-Methylenetetrahydrofolate  (cytosol_0)
   Genes: RL_RS17150
   Note: MetF detected in bacteroid proteome; insertions cause growth defects on minimal media according to Wheatley et al. 2017

6. homoserine O-acetyltransferase (rxn01303), EC 2.3.1.31
   Acetyl-CoA + L-Homoserine => CoA + O-Acetyl-L-homoserine  (cytosol_0)
   Genes: RL_RS28060
   Note: MetX detected in bacteroid proteome; gene 23-fold up-regulated

7. homoserine O-succinyltransferase (rxn01304), EC 2.3.1.46
   Succinyl-CoA + L-Homoserine => CoA + O-Succinyl-L-homoserine  (cytosol_0)
   Genes: RL_RS28060
   Note: MetX detected in bacteroid proteome; gene 23-fold up-regulated

8. O-succinylhomoserine sulfhydrylase (rxn05957), EC 2.5.1.48
   H2S + O-Succinyl-L-homoserine => Succinate + Homocysteine  (cytosol_0)
   Genes: RL_RS02910
   Note: MetZ detected in bacteroid proteome; gene essential for growth on minimal media according to Wheatley et al. 2017

9. ATP:sulfate adenylyltransferase (rxn00379), EC 2.7.7.4
   ATP + Sulfate + H+ <=> PPi + APS  (cytosol_0)
   Genes: RL_RS06580 or RL_RS06575
   Note: CysD and CysI detected in bateroid proteome

10. adenosine-5-phosphate-sulfite-oxidized-thioredoxin-oxidoreductase (rxn05239), EC 1.8.4.8
   APS => AMP + Sulfite  (cytosol_0)
   Genes: RL_RS06585
   Note: Protein encoded by RL_RS06586 detected in bacteroid proteome; reaction normally uses thioredoxin as an electron carrier; insertions cause growth defects on minimal media according to Wheatley et al. 2017